One subsystem of Generic genome-scale metabolic model of Homo sapiens (QuantitativeBiology/ai-hackathon-humangem), a genome-scale metabolic model of Homo sapiens: 4018 reactions and 538 genes (part 19 of 22).

- 3-Hydroxy Trans7,10-Hexadecadienoyl Carnitine [extracellular] ⇌ 3-Hydroxy Trans7,10-Hexadecadienoyl Carnitine [cytosol]. Transport of 3-Hydroxy Trans7, 10-Hexadecadienoyl Carnitine, no gene assigned. PMID 21281499.
- 3-Hydroxy Trans5,8Tetradecadienoyl Carnitine [extracellular] ⇌ 3-Hydroxy Trans5,8Tetradecadienoyl Carnitine [cytosol]. Transport of 3-Hydroxy Trans5, 8Tetradecadienoyl Carnitine, no gene assigned. PMID 21281499.
- Decenoyl Carnitine [extracellular] ⇌ Decenoyl Carnitine [cytosol]. Transport of Decenoyl Carnitine, no gene assigned. PMID 19720082.
- Decanoyl Carnitine [extracellular] ⇌ Decanoyl Carnitine [cytosol]. Transport of Decanoyl Carnitine, no gene assigned. PMID 19720082.
- Sebacoyl Carnitine [extracellular] ⇌ Sebacoyl Carnitine [cytosol]. Transport of Sebacoyl Carnitine, no gene assigned. PMID 3119938, 6959231.
- Dodecanedioyl Carnitine [extracellular] ⇌ Dodecanedioyl Carnitine [cytosol]. Transport of Dodecanedioyl Carnitine, no gene assigned. PMID 16146704.
- hexadecanedioic acid mono-L-carnitine ester [extracellular] ⇌ hexadecanedioic acid mono-L-carnitine ester [cytosol]. Transport of hexadecanedioic acid mono-L-carnitine ester, no gene assigned. PMID 2064600.
- malonyl-carnitine [extracellular] ⇌ malonyl-carnitine [cytosol]. Transport of Malonyl Carnitine, no gene assigned. PMID 19720082.
- Succinyl Carnitine [extracellular] ⇌ Succinyl Carnitine [cytosol]. Transport of Succinyl Carnitine, no gene assigned. PMID 9266369.
- Tiglyl Carnitine [extracellular] ⇌ Tiglyl Carnitine [cytosol]. Transport of Tiglyl Carnitine, no gene assigned. PMID 20157782.
- Glutaryl Carnitine [extracellular] ⇌ Glutaryl Carnitine [cytosol]. Transport of Glutaryl Carnitine, no gene assigned. PMID 19720082.
- Adipoyl Carnitine [extracellular] ⇌ Adipoyl Carnitine [cytosol]. Transport of Adipoyl Carnitine, no gene assigned. PMID 19720082.
- Octenoyl Carnitine [extracellular] ⇌ Octenoyl Carnitine [cytosol]. Transport of Octenoyl Carnitine, no gene assigned. PMID 12828998.
- L-octanoylcarnitine [extracellular] ⇌ L-octanoylcarnitine [cytosol]. Transport of Octanoyl Carnitine, no gene assigned. PMID 19720082.
- Suberyl Carnitine [extracellular] ⇌ Suberyl Carnitine [cytosol]. Transport of Suberyl Carnitine, no gene assigned. PMID 6959231.
- dodecanoylcarnitine [extracellular] ⇌ dodecanoylcarnitine [cytosol]. Transport of Lauroyl Carnitine, no gene assigned. PMID 12828998, 20026021, 21463612, 9498103.
- Dodecenoyl Carnitine [extracellular] ⇌ Dodecenoyl Carnitine [cytosol]. Transport of Dodecenoyl Carnitine, no gene assigned. PMID 20026021.
- Decadienoyl Carnitine [extracellular] ⇌ Decadienoyl Carnitine [cytosol]. Transport of Decadienoyl Carnitine, no gene assigned. PMID 21215187.
- Isovaleryl Carnitine [extracellular] ⇌ Isovaleryl Carnitine [cytosol]. Transport of Isovaleryl Carnitine, no gene assigned. PMID 19720082.
- Tetradecadienoyl Carnitine [extracellular] ⇌ Tetradecadienoyl Carnitine [cytosol]. Transport of Tetradecadienoyl Carnitine, no gene assigned. PMID 19720082.
- Tetradecenoyl Carnitine [extracellular] ⇌ Tetradecenoyl Carnitine [cytosol]. Transport of Tetradecenoyl Carnitine, no gene assigned. PMID 19720082.
- hippurate [mitochondria] ⇌ hippurate [cytosol]. Intracellular Transport for Benzoyl-Glycine, no gene assigned.
- hippurate [cytosol] ⇌ hippurate [extracellular]. Transport of Hippurate (Benzoylglycine), Extracellular, no gene assigned.
- phenylacetylglycine [mitochondria] ⇌ phenylacetylglycine [cytosol]. Transport of Phenylacetylglycine, Mitochondrial, no gene assigned.
- phenylacetylglycine [cytosol] ⇌ phenylacetylglycine [extracellular]. Transport of phenylacetylglycine, no gene assigned. PMID 19072164.
- L-Homocystine [cytosol] ⇌ L-Homocystine [extracellular]. Transport of Homocystine, no gene assigned.
- phosphatidate-LD-TAG pool [cytosol] ⇌ phosphatidate-LD-TAG pool [mitochondria]. Transport of Phosphatidate, Mitochondrial (EC 3.2.1.18), no gene assigned. PMID 22041191.
- 3 3-methoxytyramine [cytosol] + 2 ATP [cytosol] + 2 H2O [cytosol] → 3 3-methoxytyramine [extracellular] + 2 ADP [cytosol] + 2 H+ [cytosol] + 2 Pi [cytosol]. 3-Methoxytyramine Secretion via Secretory Vesicle (ATP Driven), no gene assigned. PMID 21749716.
- homocysteine [extracellular] ⇌ homocysteine [cytosol]. Homocysteine Transport, Extracellular, no gene assigned. PMID 21749716.
- H+ [extracellular] ⇌ H+ [cytosol]. Proton Diffusion, no gene assigned. PMID 21749716.
- core 4 [Golgi apparatus] → core 4 [extracellular]. Core4 (Mucin O-Glycan) Export, no gene assigned. PMID 25901891.
- core 5 [Golgi apparatus] → core 5 [extracellular]. Core5 (Mucin O-Glycan) Export, no gene assigned. PMID 25901891.
- core 7 [Golgi apparatus] → core 7 [extracellular]. Core7 (Mucin O-Glycan) Export, no gene assigned. PMID 25901891.
- core 8 [Golgi apparatus] → core 8 [extracellular]. Core8 (Mucin O-Glycan) Export, no gene assigned. PMID 25901891.
- disialyl-T antigen [Golgi apparatus] → disialyl-T antigen [extracellular]. Dst_Antigen (Mucin O-Glycan) Export, no gene assigned. PMID 25901891.
- D-Galactosamine [extracellular] ⇌ D-Galactosamine [cytosol]. Galactosamine Import, no gene assigned. PMID 25901891.
- Menaquinone-10 [cytosol] ⇌ Menaquinone-10 [extracellular]. Menaquinone Secretion/ Uptake (Menaquinone 10), no gene assigned. PMID 25901891.
- Menaquinone-11 [cytosol] ⇌ Menaquinone-11 [extracellular]. Menaquinone Secretion/ Uptake (Menaquinone 11), no gene assigned. PMID 25901891.
- Menaquinone-7 [cytosol] ⇌ Menaquinone-7 [extracellular]. Menaquinone Secretion/ Uptake (Menaquinone 7), no gene assigned. PMID 25901891.
- Menaquinone-9 [cytosol] ⇌ Menaquinone-9 [extracellular]. Menaquinone Secretion/ Uptake (Menaquinone 9), no gene assigned. PMID 25901891.
- de-Fuc form of PA6 (wo peptide linkage) [extracellular] ⇌ de-Fuc form of PA6 (wo peptide linkage) [cytosol]. De-Fuc Form of Pa6 (W/O Peptide Linkage) Transport, Lysosome to Extracellular, no gene assigned. PMID 25901891.
- sialyl-Tn antigen [Golgi apparatus] → sialyl-Tn antigen [extracellular]. Stn_Antigen (Mucin O-Glycan) Export, no gene assigned. PMID 25901891.
- lipoamide [extracellular] ⇌ lipoamide [cytosol]. Lipoamide Transport (EC 3.1.1.23), no gene assigned. PMID 17536819.
- lipoamide [cytosol] ⇌ lipoamide [mitochondria]. Transport of Lipoamide, Mitochondrial, no gene assigned.
- F1alpha [extracellular] ⇌ F1alpha [lysosome]. Transport of F1Alpha, Lysosomal (EC 6.2.1.2), no gene assigned.
- F1alpha [Golgi apparatus] ⇌ F1alpha [lysosome]. transport of F1alpha (Golgi apparatus to lysosome), no gene assigned.
- F1alpha [extracellular] ⇌ F1alpha [Golgi apparatus]. Transport of F1Alpha, Golgi Apparatus, no gene assigned.
- glcnac-alpha-1,4-core 1 [Golgi apparatus] ⇌ glcnac-alpha-1,4-core 1 [cytosol]. Transport of gncore 1, Golgi Apparatus, no gene assigned.
- glcnac-alpha-1,4-core 1 [cytosol] ⇌ glcnac-alpha-1,4-core 1 [extracellular]. Extracellular Transport of gncore 1, no gene assigned.
- 4-hydroxyphenyllactate [cytosol] + H+ [cytosol] ⇌ 4-hydroxyphenyllactate [mitochondria] + H+ [mitochondria]. Transport of 3-(4-Hydroxyphenyl)Lactate, Mitochondrial, no gene assigned.
- 3-hydroxyisobutyrate [mitochondria] → 3-hydroxyisobutyrate [cytosol]. Transport of 3-Hydroxy-Isobutyrate, Mitochondrial, no gene assigned.
- 3-hydroxyisobutyrate [cytosol] ⇌ 3-hydroxyisobutyrate [extracellular]. Transport of 3-Hydroxy-2-Methylpropanoate, Diffusion (EC 3.1.1.4), no gene assigned.
- hydracrylate [cytosol] ⇌ hydracrylate [mitochondria]. Transport of 3-Hydroxypropionate, Mitochondrial, no gene assigned.
- N-acetyl-L-glutamate [cytosol] ⇌ N-acetyl-L-glutamate [mitochondria]. Transport of N-Acetyl-L-Glutamate, Mitochondrial (EC 6.2.1.2), no gene assigned.
- PGP-CL pool [mitochondria] ⇌ PGP-CL pool [cytosol]. Transport of Phosphatidyl Glycerol Phosphate, Mitochondrial (EC 6.2.1.2), no gene assigned.
- O-methylhippurate [cytosol] ⇌ O-methylhippurate [extracellular]. Transport of O-Methylhippurate, Extracellular, no gene assigned. PMID 4436409.
- lathosterol [cytosol] ⇌ lathosterol [endoplasmic reticulum]. Transport of 5Alpha-Cholest-7-En-3Beta-Ol, Endoplasmatic Reticulum, no gene assigned.
- PG-CL pool [mitochondria] ⇌ PG-CL pool [cytosol]. Transport of Phosphatidylglycerol, Endoplasmatic Reticulum, no gene assigned.
- PG-CL pool [extracellular] ⇌ PG-CL pool [cytosol]. Phosphatidylglycerol Transport (EC 3.1.3.18), no gene assigned. PMID 2164460, 6290284.
- ATP [cytosol] + H2O [cytosol] + PG-CL pool [cytosol] → ADP [cytosol] + H+ [cytosol] + PG-CL pool [extracellular] + Pi [cytosol]. Phosphatidylglycerol Transport by ABCa3, encoded by ABCA3.
- glycogenin G4G4 [cytosol] ⇌ glycogenin G4G4 [extracellular]. Transport of Phosphorylase-Limit Dextrin, no gene assigned.
- 3alpha,7alpha-dihydroxy-5beta-cholestanate [cytosol] + ATP [cytosol] + H2O [cytosol] → 3alpha,7alpha-dihydroxy-5beta-cholestanate [extracellular] + ADP [cytosol] + H+ [cytosol] + Pi [cytosol]. Transport of 3Alpha, 7Alpha-Dihydroxy-5Beta-Cholestanate, Active Transport, encoded by ABCB11 or ABCC3 or ABCC11. PMID 19498215.
- 3alpha,7alpha-dihydroxy-5beta-cholestanate [cytosol] + Na+ [cytosol] ⇌ 3alpha,7alpha-dihydroxy-5beta-cholestanate [extracellular] + Na+ [extracellular]. Transport of 3Alpha, 7Alpha-Dihydroxy-5Beta-Cholestanate, Sodium Symport, encoded by SLC10A1. PMID 19498215.
- 3alpha,7alpha,12alpha-trihydroxy-5beta-cholestanate [cytosol] + ATP [cytosol] + H2O [cytosol] → 3alpha,7alpha,12alpha-trihydroxy-5beta-cholestanate [extracellular] + ADP [cytosol] + H+ [cytosol] + Pi [cytosol]. transport of 3alpha,7alpha,12alpha-trihydroxy-5beta... (cytosol to extracellular), encoded by ABCB11 or ABCC3 or ABCC11. PMID 19498215.
- 3alpha,7alpha,12alpha-trihydroxy-5beta-cholestanate [cytosol] + Na+ [cytosol] ⇌ 3alpha,7alpha,12alpha-trihydroxy-5beta-cholestanate [extracellular] + Na+ [extracellular]. transport of 3alpha,7alpha,12alpha-trihydroxy-5beta... (cytosol to extracellular), encoded by SLC10A1. PMID 19498215.
- 5beta-cholestane-3alpha,7alpha,26-triol [cytosol] + ATP [cytosol] + H2O [cytosol] → 5beta-cholestane-3alpha,7alpha,26-triol [extracellular] + ADP [cytosol] + H+ [cytosol] + Pi [cytosol]. Transport of 5Beta-Cholestane-3Alpha, 7Alpha, 26-Triol, Active Transport, encoded by ABCB11 or ABCC3 or ABCC11. PMID 19498215.
- 5beta-cholestane-3alpha,7alpha,26-triol [cytosol] + Na+ [cytosol] ⇌ 5beta-cholestane-3alpha,7alpha,26-triol [extracellular] + Na+ [extracellular]. Transport of 5Beta-Cholestane-3Alpha, 7Alpha, 26-Triol, Sodium Symport, encoded by SLC10A1. PMID 19498215.
- ATP [cytosol] + H2O [cytosol] + 7-Ketolithocholate [cytosol] → ADP [cytosol] + H+ [cytosol] + Pi [cytosol] + 7-Ketolithocholate [extracellular]. Transport of 7-Ketolithocholate, Active Transport, encoded by ABCB11 or ABCC3 or ABCC11. PMID 19498215.
- Na+ [cytosol] + 7-Ketolithocholate [cytosol] ⇌ Na+ [extracellular] + 7-Ketolithocholate [extracellular]. Transport of 7-Ketolithocholate, Sodium Symport, encoded by SLC10A1. PMID 19498215.
- H+ [extracellular] + Glycylleucine [extracellular] → H+ [cytosol] + Glycylleucine [cytosol]. Transport of Glycylleucine by the Apical Pept1 Amino Acid Transporters, encoded by SLC15A1. PMID 7858848, 14965252, 14977407, 10330047.
- Menaquinone-8 [cytosol] ⇌ Menaquinone-8 [extracellular]. Menaquinone Secretion/ Uptake (Menaquinone 8), no gene assigned. PMID 25901891.
- H+ [extracellular] + phenylpyruvate [extracellular] ⇌ H+ [cytosol] + phenylpyruvate [cytosol]. Transport of Phenylpyruvate via Proton Symport, encoded by SLC16A7 or SLC16A3 or SLC16A1. PMID 4418160.
- H+ [mitochondria] + phenylpyruvate [mitochondria] ⇌ H+ [cytosol] + phenylpyruvate [cytosol]. Transport of Phenylpyruvate via Proton Symport, Mitochondrial, encoded by MPC1 and MPC2. PMID 22883228, 25748677.
- vanillylmandelate [mitochondria] → vanillylmandelate [cytosol]. Transport of 3-Methoxy-4-Hydroxymandelate, Mitochondrial, no gene assigned. PMID 15317907.
- vanillylmandelate [cytosol] → vanillylmandelate [extracellular]. Transport 3-Methoxy-4-Hydroxymandelate, Extracellular, no gene assigned. PMID 15317907.
- glyoxalate [cytosol] → glyoxalate [extracellular]. Transport of Glyoxylate, Extracellular, no gene assigned. PMID 17055076, 23966945.
- 2-methylbutyrylglycine [mitochondria] → 2-methylbutyrylglycine [cytosol]. 2-Methylbutyrylglycine Transport, Mitochondrial, no gene assigned.
- 3-methylcrotonoylglycine [mitochondria] → 3-methylcrotonoylglycine [cytosol]. 3-Methyl-Crotonyl-Glycine Transport, Mitochondrial, no gene assigned.
- isovalerylglycine [mitochondria] → isovalerylglycine [cytosol]. Isovalerylglycine Transport, Mitochondrial, no gene assigned.
- N-Acetyl-Tyrosine [mitochondria] → N-Acetyl-Tyrosine [cytosol]. Transport of N-Acetyl-Tyrosine into Cytosol, no gene assigned. PMID 7705801, 2507878, 11005799.
- N-Acetyl-Tyrosine [cytosol] → N-Acetyl-Tyrosine [extracellular]. Secretion of N-Acetyl-Tyrosine, no gene assigned. PMID 7705801, 2507878, 11005799.
- Succinylacetone [cytosol] → Succinylacetone [extracellular]. Transport of Succinylacetone, no gene assigned. ISBN:9780781735452
- N-Acetylvanilalanine [mitochondria] → N-Acetylvanilalanine [cytosol]. Transport of Acetyl-Vanilalanine, no gene assigned.
- N-Acetylvanilalanine [cytosol] → N-Acetylvanilalanine [extracellular]. Secretion of Acetyl-Vanilalanine, no gene assigned.
- Vanil-Lactate [cytosol] → Vanil-Lactate [extracellular]. Secretion of Vanil-Lactate, no gene assigned.
- 2-Hydroxy-3-Methyl-Valerate [cytosol] ⇌ 2-Hydroxy-3-Methyl-Valerate [extracellular]. Transport of 2-Hydroxy-3-Methyl-Valerate, no gene assigned.
- 2-Hydroxy-Isovalerate [cytosol] ⇌ 2-Hydroxy-Isovalerate [extracellular]. Transport of 2-Hydroxy-Isovalerate, no gene assigned.
- 2-Methyl-3-Hydroxy-Butyrate [mitochondria] → 2-Methyl-3-Hydroxy-Butyrate [cytosol]. Transport of 2-Methyl-3-Hydroxy-Butyrate, Mitochondrial, no gene assigned.
- 2-Methyl-3-Hydroxy-Butyrate [cytosol] → 2-Methyl-3-Hydroxy-Butyrate [extracellular]. Transport of 2-Methyl-3-Hydroxy-Butyrate, Extracellular, no gene assigned.
- 2-Methyl-3-Oxo-Valerate [mitochondria] → 2-Methyl-3-Oxo-Valerate [cytosol]. Transport of 2-Methyl-3-Oxo-Valerate, Mitochondrial, no gene assigned.
- 2-Methyl-3-Hydroxy-Valerate [cytosol] → 2-Methyl-3-Hydroxy-Valerate [extracellular]. Transport of 2-Methyl-3-Hydroxy-Valerate, no gene assigned.
- 3-Hydroxy-3-Methyl-Glutarate [cytosol] → 3-Hydroxy-3-Methyl-Glutarate [extracellular]. Transport of 3-Hydroxy-3-Methyl-Glutarate, no gene assigned.
- 3-Methyl-Glutaconate [mitochondria] → 3-Methyl-Glutaconate [cytosol]. Transport of 3-Methyl-Glutaconate, Mitochondrial, no gene assigned.
- 3-Methyl-Glutaconate [cytosol] → 3-Methyl-Glutaconate [extracellular]. Transport of 3-Methyl-Glutaconate, Extracellular, no gene assigned.
- 3-Methyl-Glutarate [cytosol] → 3-Methyl-Glutarate [extracellular]. Transport of 3-Methyl-Glutarate, no gene assigned.
- Propionyl-Glycine [mitochondria] → Propionyl-Glycine [cytosol]. Transport of Propionyl-Glycine, Mitochondrial, no gene assigned.
- Propionyl-Glycine [cytosol] → Propionyl-Glycine [extracellular]. Transport of Propionyl-Glycine, Extracellular, no gene assigned.
- Mevalonate-Lactone [cytosol] → Mevalonate-Lactone [extracellular]. Transport of Mevalonate-Lactone, no gene assigned. PMID 11522061.
- Tiglyl Glycine [mitochondria] → Tiglyl Glycine [cytosol]. Transport of Tiglylglycine, Mitochondrial, no gene assigned.
- Tiglyl Glycine [cytosol] → Tiglyl Glycine [extracellular]. Transport of Tiglylglycine, Extracellular, no gene assigned.
- 3-Hydroxy-Glutarate [mitochondria] → 3-Hydroxy-Glutarate [cytosol]. Transport of 3-Hydroxy-Glutarate, Mitochondrial, no gene assigned. PMID 16573641, 18348873, 16111821. https://www.springer.com/gp/book/9789400957800
- 3-Hydroxy-Glutarate [cytosol] → 3-Hydroxy-Glutarate [extracellular]. Transport of 3-Hydroxy-Glutarate, Extracellular, no gene assigned. PMID 16573641, 18348873, 16111821. https://www.springer.com/gp/book/9789400957800
- Glutaconate [mitochondria] → Glutaconate [cytosol]. Transport of Glutaconate, Mitochondrial, no gene assigned. PMID 15922108. https://www.springer.com/gp/book/9789400957800
- Glutaconate [cytosol] → Glutaconate [extracellular]. Transport of Glutaconate, Extracellular, no gene assigned. PMID 15922108. https://www.springer.com/gp/book/9789400957800
- 3-hydroxyisovaleric acid [mitochondria] → 3-hydroxyisovaleric acid [cytosol]. Transport of 3-Hydroxy-Isovalerate, Mitochondrial, no gene assigned. PMID 4684367, 7116632. ISBN:9783642157196;https://www.springer.com/gp/book/9789400957800
- 3-hydroxyisovaleric acid [cytosol] ⇌ 3-hydroxyisovaleric acid [extracellular]. Transport for Beta-Hydroxy-Beta-Methylbutyrate, no gene assigned.
- 3-Hydroxy-Adipate [peroxisome] → 3-Hydroxy-Adipate [cytosol]. Transport of 3-Hydroxy-Adipate, Peroxisomal, encoded by PXMP2. PMID 2739576, 19352492. https://www.springer.com/gp/book/9789400957800. PXMP2 forms a non-selective pore in the peroxisomal membrane; Pxmp2-/- mice keep part of this permeability (PMID:19352492)
- 3-Hydroxy-Adipate [cytosol] → 3-Hydroxy-Adipate [extracellular]. Transport of 3-Hydroxy-Adipate, Extracellular, no gene assigned. PMID 2739576. https://www.springer.com/gp/book/9789400957800
- 3-hydroxy-sebacic acid [peroxisome] → 3-hydroxy-sebacic acid [cytosol]. Transportof 3-hydroxy-sebacic acid, Peroxisomal, encoded by PXMP2. PMID 8295400, 14708889, 1444166, 19352492. PXMP2 forms a non-selective pore in the peroxisomal membrane; Pxmp2-/- mice keep part of this permeability (PMID:19352492)
- 3-hydroxy-sebacic acid [cytosol] → 3-hydroxy-sebacic acid [extracellular]. Transport of 3-hydroxy-sebacic acid, Extracellular (EC 2.3.1.1), no gene assigned. PMID 8295400, 14708889, 1444166.
- 3-hydoxy-suberic acid [peroxisome] → 3-hydoxy-suberic acid [cytosol]. Transport of 3-hydoxy-suberic acid, Peroxisomal, encoded by PXMP2. PMID 2001377, 19352492. https://www.springer.com/gp/book/9789400957800. PXMP2 forms a non-selective pore in the peroxisomal membrane; Pxmp2-/- mice keep part of this permeability (PMID:19352492)
- 3-hydoxy-suberic acid [cytosol] → 3-hydoxy-suberic acid [extracellular]. Transport of 3-hydoxy-suberic acid, Extracellular, no gene assigned. PMID 2001377. https://www.springer.com/gp/book/9789400957800
- 5-hydroxyhexanoic acid [cytosol] → 5-hydroxyhexanoic acid [extracellular]. Transport of 5-Hydroxy-Hexanoate, Extracellular (EC 2.6.1.2), no gene assigned. PMID 8371066. https://www.springer.com/gp/book/9789400957800
- 7-Hydroxy-Octanoate [cytosol] → 7-Hydroxy-Octanoate [extracellular]. Transport of 7-Hydroxy-Octanoate, Extracellular, no gene assigned. PMID 8799296, 2094705.
- ethylmalonic acid [cytosol] → ethylmalonic acid [extracellular]. Transport of ethylmalonic acid, no gene assigned. PMID 500826, 8283379, 22133302, 8725270.
- Hexanoyl-Glycine [cytosol] → Hexanoyl-Glycine [extracellular]. Transport of Hexanoyl-Glycine, no gene assigned. PMID 500826, 8283379, 22133302, 8725270.
- Methyl-Succinate [cytosol] → Methyl-Succinate [extracellular]. Transport of Methyl-Succinate, no gene assigned. PMID 8799296, 2094705.
- Suberyl-Glycine [cytosol] → Suberyl-Glycine [extracellular]. Transport of Suberyl-Glycine, no gene assigned. PMID 2775902, 947635.
- 4-Hydroxy-Butyrate [mitochondria] → 4-Hydroxy-Butyrate [cytosol]. Transport of 4-Hydroxy-Butyrate, Mitochondrial, no gene assigned. PMID 9553943, 3126356.
- 4-Hydroxy-Butyrate [cytosol] → 4-Hydroxy-Butyrate [extracellular]. Transport of 4-Hydroxy-Butyrate, Extracellular, no gene assigned. PMID 9553943, 3126356.
- 1-alkyl-2-lysoglycerol-3-phosphocholine [cytosol] + ATP [cytosol] + H2O [cytosol] → 1-alkyl-2-lysoglycerol-3-phosphocholine [extracellular] + ADP [cytosol] + H+ [cytosol] + Pi [cytosol]. 1-Alkyl 2-Acylglycerol 3-Phosphocholine Transport (EC 7.6.2.2, 7.6.2.1), encoded by ABCB4 or ATP8B1 or ATP8B2 or ABCA1 or ATP10A. PMID 9070263, 11355874, 25947375.
- 2-acetyl-1-alkyl-sn-glycero-3-phosphocholine [cytosol] + ATP [cytosol] + H2O [cytosol] → 2-acetyl-1-alkyl-sn-glycero-3-phosphocholine [extracellular] + ADP [cytosol] + H+ [cytosol] + Pi [cytosol]. Transport of 1-Alkyl 2-Acteylglycerol 3-Phosphocholine (EC 7.6.2.2, 7.6.2.1), encoded by ABCB4 or ATP8B1 or ATP8B2 or ABCA1 or ATP10A. PMID 9070263, 11355874, 25947375.
- PI pool [cytosol] ⇌ PI pool [extracellular]. Transport of 1-Phosphatidyl-1D-Myo-Inositol (EC 7.6.2.2, 7.6.2.1), no gene assigned. PMID 8145081, 10856719.
- 1-Palmitoylglycerophosphoinositol [cytosol] ⇌ 1-Palmitoylglycerophosphoinositol [extracellular]. Transport of 1-Palmitoylglycerophosphoinositol, no gene assigned. PMID 8145081, 10856719.
- 1-Arachidonoylglycerophosphoinositol [cytosol] ⇌ 1-Arachidonoylglycerophosphoinositol [extracellular]. Transport of 1-Arachidonoylglycerophosphoinositol, no gene assigned. PMID 8145081, 10856719.
- 1-Stearoylglycerophosphoinositol [cytosol] ⇌ 1-Stearoylglycerophosphoinositol [extracellular]. Transport of 1-Stearoylglycerophosphoinositol, no gene assigned. PMID 8145081, 10856719.
- SM pool [cytosol] → SM pool [extracellular]. Transport of Sphingomyeline, no gene assigned.
- Sm (D18:0/24:1), Sphingomyelin [cytosol] ⇌ Sm (D18:0/24:1), Sphingomyelin [extracellular]. Transport of Sphingomyelin (D18:0/24:1) (EC 7.6.2.1), no gene assigned. PMID 11581500, 10856719.
- Sm (D18:1/14:0), Sphingomyelin [cytosol] ⇌ Sm (D18:1/14:0), Sphingomyelin [extracellular]. Transport of Sphingomyelin (D18:1/14:0) (EC 7.6.2.1), no gene assigned. PMID 11581500, 10856719.
- Sm (D18:1/15:0), Sphingomyelin [cytosol] ⇌ Sm (D18:1/15:0), Sphingomyelin [extracellular]. Transport of Sphingomyelin (D18:1/15:0) (EC 7.6.2.1), no gene assigned. PMID 11581500, 10856719.
- Sm (D18:1/16:0), Sphingomyelin [cytosol] ⇌ Sm (D18:1/16:0), Sphingomyelin [extracellular]. Transport of Sphingomyelin (D18:1/16:0) (EC 7.6.2.1), no gene assigned. PMID 11581500, 10856719.
- Sm (D18:1/16:1), Sphingomyelin [cytosol] ⇌ Sm (D18:1/16:1), Sphingomyelin [extracellular]. Transport of Sphingomyelin (D18:1/16:1) (EC 7.6.2.1), no gene assigned. PMID 11581500, 10856719.
- Sm (D18:1/17:0), Sphingomyelin [cytosol] ⇌ Sm (D18:1/17:0), Sphingomyelin [extracellular]. Transport of Sphingomyelin (D18:1/17:0) (EC 2.3.1.13, 7.6.2.1), no gene assigned. PMID 11581500, 10856719.
- Sm (D18:1/18:0), Sphingomyelin [cytosol] ⇌ Sm (D18:1/18:0), Sphingomyelin [extracellular]. Transport of Sphingomyelin (D18:1/18:0), no gene assigned. PMID 11581500, 10856719.
- Sm (D18:1/18:1), Sphingomyelin [cytosol] ⇌ Sm (D18:1/18:1), Sphingomyelin [extracellular]. Transport of Sphingomyelin (D18:1/18:1), no gene assigned. PMID 11581500, 10856719.
- Sm (D18:1/20:0), Sphingomyelin [cytosol] ⇌ Sm (D18:1/20:0), Sphingomyelin [extracellular]. Transport of Sphingomyelin (D18:1/20:0), no gene assigned. PMID 11581500, 10856719.
- Sm (D18:1/20:1), Sphingomyelin [cytosol] ⇌ Sm (D18:1/20:1), Sphingomyelin [extracellular]. Transport of Sphingomyelin (D18:1/20:1), no gene assigned. PMID 11581500, 10856719.
- Sm (D18:1/21:0), Sphingomyelin [cytosol] ⇌ Sm (D18:1/21:0), Sphingomyelin [extracellular]. Transport of Sphingomyelin (D18:1/21:0), no gene assigned. PMID 11581500, 10856719.
- Sm (D18:1/22:0), Sphingomyelin [cytosol] ⇌ Sm (D18:1/22:0), Sphingomyelin [extracellular]. Transport of Sphingomyelin (D18:1/22:0), no gene assigned. PMID 11581500, 10856719.
- Sm (D18:1/22:1), Sphingomyelin [cytosol] ⇌ Sm (D18:1/22:1), Sphingomyelin [extracellular]. Transport of Sphingomyelin (D18:1/22:1) (EC 2.3.1.13), no gene assigned. PMID 11581500, 10856719.
- Sm (D18:1/23:0), Sphingomyelin [cytosol] ⇌ Sm (D18:1/23:0), Sphingomyelin [extracellular]. Transport of Sphingomyelin (D18:1/23:0), no gene assigned. PMID 11581500, 10856719.
- Sm (D18:0/24:0), Sphingomyelin [cytosol] ⇌ Sm (D18:0/24:0), Sphingomyelin [extracellular]. Transport of Sphingomyelin (D18:0/24:0), no gene assigned. PMID 11581500, 10856719.
- Sm (D18:0/25:0), Sphingomyelin [cytosol] ⇌ Sm (D18:0/25:0), Sphingomyelin [extracellular]. Transport of Sphingomyelin (D18:0/25:0), no gene assigned. PMID 11581500, 10856719.
- ATP [cytosol] + digalactosylceramidesulfate [cytosol] + H2O [cytosol] → ADP [cytosol] + digalactosylceramidesulfate [extracellular] + H+ [cytosol] + Pi [cytosol]. Extracellular Transport of Digalactosylceramidesulfate, Active Transport (EC 7.6.2.2), encoded by ABCB1 or ABCC1.
- ATP [cytosol] + H2O [cytosol] + SM pool [cytosol] → ADP [cytosol] + H+ [cytosol] + Pi [cytosol] + SM pool [extracellular]. Extracellular Transport of Sphingomyeline, Active Transport (EC 7.6.2.2), encoded by ABCB1 or ABCC1.
- ATP [cytosol] + H2O [cytosol] + Sm (D18:0/24:1), Sphingomyelin [cytosol] → ADP [cytosol] + H+ [cytosol] + Pi [cytosol] + Sm (D18:0/24:1), Sphingomyelin [extracellular]. Transport of Sphingomyelin (D18:0/24:1), Active Transport (EC 7.6.2.2), encoded by ABCB1 or ABCC1.
- ATP [cytosol] + H2O [cytosol] + Sm (D18:1/14:0), Sphingomyelin [cytosol] → ADP [cytosol] + H+ [cytosol] + Pi [cytosol] + Sm (D18:1/14:0), Sphingomyelin [extracellular]. Transport of Sphingomyelin (D18:1/14:0), Active Transport (EC 7.6.2.2), encoded by ABCB1 or ABCC1.
- ATP [cytosol] + H2O [cytosol] + Sm (D18:1/15:0), Sphingomyelin [cytosol] → ADP [cytosol] + H+ [cytosol] + Pi [cytosol] + Sm (D18:1/15:0), Sphingomyelin [extracellular]. Transport of Sphingomyelin (D18:1/15:0), Active Transport (EC 7.6.2.2), encoded by ABCB1 or ABCC1.
- ATP [cytosol] + H2O [cytosol] + Sm (D18:1/16:0), Sphingomyelin [cytosol] → ADP [cytosol] + H+ [cytosol] + Pi [cytosol] + Sm (D18:1/16:0), Sphingomyelin [extracellular]. Transport of Sphingomyelin (D18:1/16:0), Active Transport (EC 7.6.2.2), encoded by ABCB1 or ABCC1.
- ATP [cytosol] + H2O [cytosol] + Sm (D18:1/16:1), Sphingomyelin [cytosol] → ADP [cytosol] + H+ [cytosol] + Pi [cytosol] + Sm (D18:1/16:1), Sphingomyelin [extracellular]. Transport of Sphingomyelin (D18:1/16:1), Active Transport (EC 7.6.2.2), encoded by ABCB1 or ABCC1.
- ATP [cytosol] + H2O [cytosol] + Sm (D18:1/17:0), Sphingomyelin [cytosol] → ADP [cytosol] + H+ [cytosol] + Pi [cytosol] + Sm (D18:1/17:0), Sphingomyelin [extracellular]. Transport of Sphingomyelin (D18:1/17:0), Active (EC 7.6.2.2), encoded by ABCB1 or ABCC1.
- ATP [cytosol] + H2O [cytosol] + Sm (D18:1/18:0), Sphingomyelin [cytosol] → ADP [cytosol] + H+ [cytosol] + Pi [cytosol] + Sm (D18:1/18:0), Sphingomyelin [extracellular]. Transport of Sphingomyelin (D18:1/18:0), Active (EC 7.6.2.2), encoded by ABCB1 or ABCC1.
- ATP [cytosol] + H2O [cytosol] + Sm (D18:1/18:1), Sphingomyelin [cytosol] → ADP [cytosol] + H+ [cytosol] + Pi [cytosol] + Sm (D18:1/18:1), Sphingomyelin [extracellular]. Transport of Sphingomyelin (D18:1/18:1), Active (EC 7.6.2.2), encoded by ABCB1 or ABCC1.
- ATP [cytosol] + H2O [cytosol] + Sm (D18:1/20:0), Sphingomyelin [cytosol] → ADP [cytosol] + H+ [cytosol] + Pi [cytosol] + Sm (D18:1/20:0), Sphingomyelin [extracellular]. Transport of Sphingomyelin (D18:1/20:0), Active (EC 7.6.2.2), encoded by ABCB1 or ABCC1.
- ATP [cytosol] + H2O [cytosol] + Sm (D18:1/20:1), Sphingomyelin [cytosol] → ADP [cytosol] + H+ [cytosol] + Pi [cytosol] + Sm (D18:1/20:1), Sphingomyelin [extracellular]. Transport of Sphingomyelin (D18:1/20:1), Active (EC 7.6.2.2), encoded by ABCB1 or ABCC1.
- ATP [cytosol] + H2O [cytosol] + Sm (D18:1/21:0), Sphingomyelin [cytosol] → ADP [cytosol] + H+ [cytosol] + Pi [cytosol] + Sm (D18:1/21:0), Sphingomyelin [extracellular]. Transport of Sphingomyelin (D18:1/21:0), Active (EC 7.6.2.2), encoded by ABCB1 or ABCC1.
- ATP [cytosol] + H2O [cytosol] + Sm (D18:1/22:0), Sphingomyelin [cytosol] → ADP [cytosol] + H+ [cytosol] + Pi [cytosol] + Sm (D18:1/22:0), Sphingomyelin [extracellular]. Transport of Sphingomyelin (D18:1/22:0), Active Transport (EC 7.6.2.2), encoded by ABCB1 or ABCC1.
- ATP [cytosol] + H2O [cytosol] + Sm (D18:1/22:1), Sphingomyelin [cytosol] → ADP [cytosol] + H+ [cytosol] + Pi [cytosol] + Sm (D18:1/22:1), Sphingomyelin [extracellular]. Transport of Sphingomyelin (D18:1/22:1), Active (EC 7.6.2.2), encoded by ABCB1 or ABCC1.
- ATP [cytosol] + H2O [cytosol] + Sm (D18:1/23:0), Sphingomyelin [cytosol] → ADP [cytosol] + H+ [cytosol] + Pi [cytosol] + Sm (D18:1/23:0), Sphingomyelin [extracellular]. Transport of Sphingomyelin (D18:1/23:0), Active (EC 7.6.2.2), encoded by ABCB1 or ABCC1.
- ATP [cytosol] + H2O [cytosol] + Sm (D18:0/24:0), Sphingomyelin [cytosol] → ADP [cytosol] + H+ [cytosol] + Pi [cytosol] + Sm (D18:0/24:0), Sphingomyelin [extracellular]. Transport of Sphingomyelin (D18:0/24:0), Active Transport (EC 7.6.2.2), encoded by ABCB1 or ABCC1.
- ATP [cytosol] + H2O [cytosol] + Sm (D18:0/25:0), Sphingomyelin [cytosol] → ADP [cytosol] + H+ [cytosol] + Pi [cytosol] + Sm (D18:0/25:0), Sphingomyelin [extracellular]. Transport of Sphingomyelin (D18:0/25:0), Active Transport (EC 7.6.2.2), encoded by ABCB1 or ABCC1.
- 2-Hydroxy-Isocaproate [extracellular] ⇌ 2-Hydroxy-Isocaproate [cytosol]. Transport of 2-Hydroxy-Isocaproate, Extracellular, Uptake (EC 7.6.2.2), no gene assigned.
- Glutarate [cytosol] → Glutarate [extracellular]. Transport of Glutarate, Extracellular, no gene assigned.
- H+ [inner mitochondria] + 7Z,10Z-hexadecadienoic acid [mitochondria] → H+ [mitochondria] + 7Z,10Z-hexadecadienoic acid [cytosol]. Transport of 7Z, 10Z-Hexadecadienoic Acid into Cytosol, encoded by UCP1. PMID 20388489, 18628202, 11446442, 10428973.
- ATP [cytosol] + H2O [cytosol] + 7Z,10Z-hexadecadienoic acid [cytosol] → ADP [cytosol] + H+ [cytosol] + Pi [cytosol] + 7Z,10Z-hexadecadienoic acid [extracellular]. Transport of 7Z, 10Z-Hexadecadienoic Acid into Extracellular Space, no gene assigned. PMID 24653705, 9831619, 5555776, 23104810.
- H+ [inner mitochondria] + (Z,Z,Z)-7,10,13-hexadecatrienoic acid [mitochondria] → H+ [mitochondria] + (Z,Z,Z)-7,10,13-hexadecatrienoic acid [cytosol]. Transport of 7, 10, 13-Hexadecatrienoic Acid into Cytosol, encoded by UCP1. PMID 20388489, 18628202, 11446442, 10428973.
- ATP [cytosol] + H2O [cytosol] + (Z,Z,Z)-7,10,13-hexadecatrienoic acid [cytosol] → ADP [cytosol] + H+ [cytosol] + Pi [cytosol] + (Z,Z,Z)-7,10,13-hexadecatrienoic acid [extracellular]. Transport of 7, 10, 13-Hexadecatrienoic Acid into Extracellular Space, no gene assigned. PMID 24653705, 9831619, 5555776, 23104810.
- H+ [inner mitochondria] + trans-delta-2-heptadecanoic acid [mitochondria] → H+ [mitochondria] + trans-delta-2-heptadecanoic acid [cytosol]. Transport of trans-delta-2-heptadecanoic acid, Mitochondrial, encoded by UCP1. PMID 20388489, 18628202, 11446442, 10428973.
- ATP [cytosol] + H2O [cytosol] + trans-delta-2-heptadecanoic acid [cytosol] → ADP [cytosol] + H+ [cytosol] + Pi [cytosol] + trans-delta-2-heptadecanoic acid [extracellular]. Transport of trans-delta-2-heptadecanoic acid, Extracellular, no gene assigned. PMID 24653705, 9831619, 5555776, 23104810.
- ATP [cytosol] + H2O [cytosol] + trans,cis,cis-2,11,14-eicosatrienoic acid [cytosol] → ADP [cytosol] + H+ [cytosol] + Pi [cytosol] + trans,cis,cis-2,11,14-eicosatrienoic acid [extracellular]. Transport of Trans, Cis, Cis-2, 11, 14-Eicosatrienoic Acid, no gene assigned.
- H+ [inner mitochondria] + 5,8,11,14,17-eicosapentenoic acid [mitochondria] → H+ [mitochondria] + 5,8,11,14,17-eicosapentenoic acid [cytosol]. Transport of 5, 8, 11, 14, 17-Eicosapentenoic Acid, Mitochondrial, encoded by UCP1. PMID 20388489, 18628202, 11446442, 10428973.
- ATP [cytosol] + H2O [cytosol] + 5,8,11,14,17-eicosapentenoic acid [cytosol] → ADP [cytosol] + H+ [cytosol] + Pi [cytosol] + 5,8,11,14,17-eicosapentenoic acid [extracellular]. Transport of 5, 8, 11, 14, 17-Eicosapentenoic Acid, Extracellular Space, no gene assigned. PMID 24653705, 9831619, 5555776, 23104810.
- 4-androstene-3,17-dione [cytosol] + ATP [cytosol] + H2O [cytosol] → 4-androstene-3,17-dione [extracellular] + ADP [cytosol] + H+ [cytosol] + Pi [cytosol]. Transport of Androst-4-Ene-3, 17-Dione, Extracellular, encoded by ABCB1. PMID 15290871.
- 5alpha-androstane-3alpha,17beta-diol [cytosol] + ATP [cytosol] + H2O [cytosol] → 5alpha-androstane-3alpha,17beta-diol [extracellular] + ADP [cytosol] + H+ [cytosol] + Pi [cytosol]. Transport of 5Alpha-Androstane-3Alpha, 17Beta-Diol, Extracellular, encoded by ABCB1. PMID 15290871.
- 2-hydroxyestradiol-17beta [cytosol] + ATP [cytosol] + H2O [cytosol] → 2-hydroxyestradiol-17beta [extracellular] + ADP [cytosol] + H+ [cytosol] + Pi [cytosol]. Transport of 2-Hydroxyestradiol-17Beta, Extracellular, encoded by ABCB1. PMID 15290871.
- 2-methoxyestrone [cytosol] + ATP [cytosol] + H2O [cytosol] → 2-methoxyestrone [extracellular] + ADP [cytosol] + H+ [cytosol] + Pi [cytosol]. Transport of 2-Methoxyestrone, Extracellular, encoded by ABCB1. PMID 15290871.
- 2-methoxyestradiol-17beta [cytosol] + ATP [cytosol] + H2O [cytosol] → 2-methoxyestradiol-17beta [extracellular] + ADP [cytosol] + H+ [cytosol] + Pi [cytosol]. Transport of 2-Methoxyestradiol-17Beta, Extracellular, encoded by ABCB1. PMID 15290871.
- 21-hydroxyallopregnanolone [cytosol] + ATP [cytosol] + H2O [cytosol] → 21-hydroxyallopregnanolone [extracellular] + ADP [cytosol] + H+ [cytosol] + Pi [cytosol]. Transport of 21-Hydroxyallopregnanolone, Extracellular, encoded by ABCB1. PMID 15290871.
- 11-deoxycortisol [cytosol] + ATP [cytosol] + H2O [cytosol] → 11-deoxycortisol [extracellular] + ADP [cytosol] + H+ [cytosol] + Pi [cytosol]. Transport of 11-Deoxycortisol, Extracellular, encoded by ABCB1. PMID 15290871.
- 11-deoxycorticosterone [cytosol] + ATP [cytosol] + H2O [cytosol] → 11-deoxycorticosterone [extracellular] + ADP [cytosol] + H+ [cytosol] + Pi [cytosol]. Transport of 11-Deoxycorticosterone, Extracellular, encoded by ABCB1. PMID 15290871.
- ATP [cytosol] + H2O [cytosol] + pregnenolone [cytosol] → ADP [cytosol] + H+ [cytosol] + Pi [cytosol] + pregnenolone [extracellular]. Transport of Pregnenolone, Extracellular, no gene assigned. PMID 15290871.
- allopregnanolone [cytosol] + ATP [cytosol] + H2O [cytosol] → ADP [cytosol] + allopregnanolone [extracellular] + H+ [cytosol] + Pi [cytosol]. Transport of Allopregnanolone, Extracellular, encoded by ABCB1. PMID 15290871.
- 17alpha-hydroxyprogesterone [cytosol] + ATP [cytosol] + H2O [cytosol] → 17alpha-hydroxyprogesterone [extracellular] + ADP [cytosol] + H+ [cytosol] + Pi [cytosol]. Transport of 17Alpha-Hydroxyprogesterone, Extracellular, encoded by ABCB1. PMID 15290871.
- 17alpha-hydroxypregnenolone [cytosol] + ATP [cytosol] + H2O [cytosol] → 17alpha-hydroxypregnenolone [extracellular] + ADP [cytosol] + H+ [cytosol] + Pi [cytosol]. Transport of 17Alpha-Hydroxypregnenolone, Extracellular, encoded by ABCB1. PMID 15290871.
- 5alpha-pregnane-3,20-dione [cytosol] + ATP [cytosol] + H2O [cytosol] → 5alpha-pregnane-3,20-dione [extracellular] + ADP [cytosol] + H+ [cytosol] + Pi [cytosol]. Transport of 5Alpha-Pregnane-3, 20-Dione, Extracellular, encoded by ABCB1. PMID 15290871.
- ATP [cytosol] + H2O [cytosol] + pregnenolone sulfate [cytosol] → ADP [cytosol] + H+ [cytosol] + Pi [cytosol] + pregnenolone sulfate [extracellular]. Transport of Pregnenolone Sulfate, Extracellular, encoded by ABCB1. PMID 15290871.
- 17alpha-hydroxypregnenolone sulfate [cytosol] + ATP [cytosol] + H2O [cytosol] → 17alpha-hydroxypregnenolone sulfate [extracellular] + ADP [cytosol] + H+ [cytosol] + Pi [cytosol]. Transport of 17Alpha-Hydroxypregnenolone Sulfate, Extracellular, encoded by ABCB1. PMID 15290871.
- 4-hydroxy-2-nonenal [cytosol] + ATP [cytosol] + H2O [cytosol] → 4-hydroxy-2-nonenal [extracellular] + ADP [cytosol] + H+ [cytosol] + Pi [cytosol]. Transport (ATP-Dependent) into Extracellular Space (EC 7.6.2.2), encoded by ABCC1. PMID 17121932.
- D-glucarate [extracellular] ⇌ D-glucarate [cytosol]. Transport by Glut-5 Transporter into Extracellular Space, no gene assigned. PMID 23084044.
- 2-hydroxyphenylacetate [cytosol] + H+ [cytosol] ⇌ 2-hydroxyphenylacetate [extracellular] + H+ [extracellular]. 2-Hydroxyphenylacetate Proton Symport, Cytosol (EC 7.6.2.2), encoded by SLC16A1. PMID 15686408.
- N8-acetylspermidine [cytosol] ⇌ N8-acetylspermidine [extracellular]. N (8)-Acetylspermidinium Transport, Cytosol, encoded by SLC22A1. PMID 23851697.
- N-methylhistamine [cytosol] ⇌ N-methylhistamine [extracellular]. Facilitated Diffusion Through Uniport Oct1 into Extracellular Space (EC 7.6.2.2), encoded by SLC22A3. PMID 12883891, 16648665.
- N-methylsalsolinol [cytosol] ⇌ N-methylsalsolinol [extracellular]. Facilitated Diffusion Through Uniport Oct2 into Extracellular Space, encoded by SLC22A2. PMID 17460754.
- H+ [cytosol] + N-methylsalsolinol [cytosol] ⇌ H+ [extracellular] + N-methylsalsolinol [extracellular]. Transport by Pmat Transporter into Extracellular Space (EC 7.6.2.2), encoded by SLC29A4. PMID 26376205.

Subsystem: Transport reactions